MetaCyc:3,8-divinyl-chlorophyllide a biosynthesis I (aerobic, light-dependent) in Arabidopsis thaliana
Subsystem of Model Exported from COBRA Toolbox (emilpaulitz/PCM), a genome-scale metabolic model of Arabidopsis thaliana. It holds 4 reactions and 14 genes.

reaction | equation | compartment | EC | gene rule | PMID
UPPD_h: uroporphyrinogen III decarboxylase d0 | 4 H+, proton + Uroporphyrinogen_III -> 4 CO2, carbon dioxide + Coproporphyrinogen_III | chloroplast | 4.1.1.37 | LOC122027209 or LOC122029587 or LOC122050966 or LOC122055540 or lcl_NC_056004.1_prot_XP_042442061.1_956 or lcl_NC_056005.1_prot_XP_042444576.1_868 | -
CPPGO_h: coproporphyrinogen III oxidase d0 | O2, oxygen + 2 H+, proton + Coproporphyrinogen_III -> 2 H2O, water + 2 CO2, carbon dioxide + Protoporphyrinogen_IX | chloroplast | 1.3.3.3 | LOC121991972 or LOC121995881 | -
R03222: protoporphyrinogen-IX:oxygen oxidoreductase | 3 O2, oxygen + Protoporphyrinogen_IX -> 3 Hydrogen peroxide + Protoporphyrin | chloroplast | 1.3.3.4 | LOC122010073 or LOC122015956 | -
MgPPOR_h2: magnesium-protoporphyrin IX monomethyl ester (oxidative) cyclase | Nicotinamide adenine dinucleotide phosphate - reduced + O2, oxygen + H+, proton + 13(1)-Hydroxy-magnesium-protoporphyrin IX 13-monomethyl ester -> 2 H2O, water + Nicotinamide adenine dinucleotide phosphate + 13(1)-Oxo-magnesium-protoporphyrin IX 13-monomethyl ester | chloroplast | 1.14.13.81 | LOC122042525 or LOC122047043 or lcl_NC_055988.1_prot_XP_042458613.1_3631 or lcl_NC_055989.1_prot_XP_042464005.1_3691 | -

Genes: LOC122010073, LOC122015956, LOC122027209, LOC122029587, LOC122050966, LOC122055540, lcl_NC_056004.1_prot_XP_042442061.1_956, lcl_NC_056005.1_prot_XP_042444576.1_868, LOC121991972, LOC121995881, LOC122042525, LOC122047043, lcl_NC_055988.1_prot_XP_042458613.1_3631, lcl_NC_055989.1_prot_XP_042464005.1_3691